fatty acid beta-oxidation II (peroxisome) in an organism or community that the file does not name
Subsystem of Model Exported from COBRA Toolbox (sybirg/S12_gem), a genome-scale metabolic model of an organism or community that the file does not name. It holds 3 reactions and 3 genes.

1. acyl-CoA oxidase;acyl coA oxidase;fatty acyl-CoA oxidase;fatty-acyl coenzyme A oxidase;acyl-coenzyme A oxidase;branched chain fatty acyl-CoA oxidase (RXN-11026)
   oxygen + Saturated-Fatty-Acyl-CoA → hydrogen peroxide + trans-2,3-dehydroacyl-CoA  (unknownCompartment1)
   Genes: RPPX_RS08570

2. enoyl-CoA hydratase;(3S)-3-hydroxyacyl-CoA hydro-lyase;2-enoyl-CoA hydratase;Enoyl-CoA hydratase, mitochondrial (ENOYL-COA-HYDRAT-RXN)
   trans-2,3-dehydroacyl-CoA + H2O → (3S)-3-hydroxyacyl-CoA  (unknownCompartment1)
   Genes: RPPX_RS17585 or RPPX_RS18010

3. 3-hydroxyacyl-CoA dehydrogenase;(S)-3-hydroxyacyl-CoA:NAD+ oxidoreductase;Hydroxyacyl-coenzyme A dehydrogenase, mitochondrial;3S-hydroxyacyl-CoA dehydrogenase;3-hydroxyacyl-CoA dehydrogenase type-2 (OHACYL-COA-DEHYDROG-RXN)
   (3S)-3-hydroxyacyl-CoA + NAD+ → 3-KETOACYL-COA + NADH + H+  (unknownCompartment1)
   Genes: RPPX_RS17585 or RPPX_RS18010